Fatty Acid Degradation in Zea mays
Subsystem of iRS1563 (opencobra/m_model_collection), a genome-scale metabolic model of Zea mays. It holds 13 reactions and 19 genes.
The model file names no subsystems; reactions are grouped by the subsystem or pathway that their identifiers have in BiGG, VMH, KEGG or MetaCyc, so a group may be only a fragment of its pathway.

reaction | equation | compartment | EC | gene rule | PMID
Acetyl-CoA:acetyl-CoA C-acetyltransferase | 2 Acetyl-CoA ⇌ Acetoacetyl-CoA + CoA | cytoplasm | - | LOC100283562 | -
Acetyl-CoA:acetyl-CoA C-acetyltransferase | 2 Acetyl-CoA ⇌ CoA + Acetoacetyl-CoA | mitochondrion | - | - | -
Acetyl-CoA:acetyl-CoA C-acetyltransferase | 2 Acetyl-CoA ⇌ Acetoacetyl-CoA + CoA | periplasm | - | LOC100279822 or LOC100191838 | -
Acetyl-CoA:acetyl-CoA C-acetyltransferase | 2 Acetyl-CoA ⇌ Acetoacetyl-CoA + CoA | peroxisome | - | LOC103632784 or LOC542733 or LOC103632784 or LOC100282888 | -
aldehyde:acceptor oxidoreductase | Aldehyde + Hydrogen-acceptor + H2O ⇌ Fatty acid + Hydrogen-donor | cytoplasm | - | GRMZM2G454425 | -
Butanoyl-CoA:oxygen 2-oxidoreductase | Butanoyl-CoA + FAD → Crotonoyl-CoA + FADH2 | peroxisome | - | LOC100274380 | -
(S)-3-Hydroxybutanoyl-CoA hydro-lyase | (S)-3-Hydroxybutanoyl-CoA ⇌ Crotonoyl-CoA + H2O | peroxisome | - | LOC100274307 | -
Palmitoyl-CoA:oxygen 2-oxidoreductase | Palmitoyl-CoA + FAD → FADH2 + trans-Hexadec-2-enoyl-CoA | peroxisome | - | LOC100193636 | -
Glutaryl-CoA:(acceptor) 2,3-oxidoreductase (decarboxylating) | Glutaryl-CoA + FAD + H+ ⇌ FADH2 + Crotonoyl-CoA + CO2 | cytoplasm | - | Dwarf1 and Dwarf1 | -
Octanoyl-CoA:oxygen 2-oxidoreductase | Octanoyl-CoA + FAD → trans-Oct-2-enoyl-CoA + FADH2 | peroxisome | - | LOC100284703 and LOC100281305 | -
Lauroyl-CoA:(acceptor) 2,3-oxidoreductase | Lauroyl-CoA + FAD → 2-trans-Dodecenoyl-CoA + FADH2 | peroxisome | - | LOC100279513 and LOC100279513 | -
Hexanoyl-CoA:(acceptor) 2,3-oxidoreductase | Hexanoyl-CoA + FAD → FADH2 + trans-Hex-2-enoyl-CoA | peroxisome | - | LOC542463 or LOC542463 | -
Decanoyl-CoA:(acceptor) 2,3-oxidoreductase | Decanoyl-CoA + FAD → FADH2 + trans-Dec-2-enoyl-CoA | peroxisome | - | (LOC100274307 and LOC100283944) or LOC100382272 or LOC103653944 or LOC100382272 or LOC100382272 or LOC100191850 | -

Genes: LOC100283562, LOC100279822, LOC100191838, LOC103632784, LOC542733, LOC100282888, GRMZM2G454425, LOC100274380, LOC100193636, Dwarf1, LOC100274307, LOC100284703, LOC100281305, LOC100279513, LOC542463, LOC100283944, LOC100382272, LOC103653944, LOC100191850